# Sulfur relay system - Vibrio sp. dhg
KEGG pathway vid04122
Organism: Vibrio sp. dhg (Prokaryotes > Bacteria > other Gammaproteobacteria > Vibrio)
Genes are placed on KEGG's reference pathway by orthology. The organism may not use every step.
Only part of this genome's gene assignments is listed here.
Class: Genetic Information Processing > Folding, sorting and degradation

Interactions and regulation (reference wiring, genes placed by orthology)
nifS/DBX26_02830 [iscS] activates DBX26_19115 [TST].
nifS/DBX26_02830 [iscS] activates moeB.
dsrH activates tusC.
DBX26_07785 [tusE] activates mnmA by binding.
nifS/DBX26_02830 [iscS] activates DBX26_03305 [thiI].
DBX26_03305 [thiI] binds thiF.
thiS activates thiF.

Genes
mnmA (DBX26_05495): (GenBank) tRNA 2-thiouridine(34) synthase MnmA [K00566; EC 2.8.1.13]
DBX26_19115: sulfurtransferase [K01011; EC 2.8.1.1, 2.8.1.2]
thiF (DBX26_15105): (GenBank) thiazole biosynthesis adenylyltransferase ThiF [K03148; EC 2.7.7.73]
DBX26_03305: tRNA 4-thiouridine(8) synthase ThiI [K03151; EC 2.8.1.4]
thiS (DBX26_15100): sulfur carrier protein [K03154]
DBX26_09760: molybdopterin synthase catalytic subunit MoaE [K03635; EC 2.8.1.12]
moaC (DBX26_09770): (GenBank) cyclic pyranopterin monophosphate synthase MoaC [K03637; EC 4.6.1.17]
moaB (DBX26_09775): (GenBank) molybdenum cofactor biosynthesis protein B [K03638; EC 2.7.7.75]
DBX26_09780: GTP 3',8-cyclase MoaA [K03639; EC 4.1.99.22]
DBX26_02830: IscS subfamily cysteine desulfurase [K04487; EC 2.8.1.7]
nifS (DBX26_17710): (GenBank) cysteine desulfurase NifS [K04487; EC 2.8.1.7]
tusC (DBX26_13830): tRNA 2-thiouridine synthesizing protein C [K07236]
dsrH (DBX26_13825): tRNA 2-thiouridine synthesizing protein B [K07237]
DBX26_07785: TusE/DsrC/DsvC family sulfur relay protein [K11179; EC 2.8.1.-]
moeB (DBX26_19105): (GenBank) molybdopterin-synthase adenylyltransferase MoeB [K21029; EC 2.7.7.80]
